One subsystem of KBase model GCF_000013885.1, a genome-scale metabolic model of Nitrobacter hamburgensis X14: 11 reactions and 12 genes.
The model file names no subsystems; reactions are grouped by the subsystem or pathway that their identifiers have in BiGG, VMH, KEGG or MetaCyc, so a group may be only a fragment of its pathway.

1. 5-Amino-2-oxopentanoate:2-oxoglutarate aminotransferase, EC 2.6.1.9
   2-Oxoglutarate + L-histidinol-phosphate <-> L-Glutamate + imidazole acetol-phosphate  (cytosol)
   Genes: NHAM_RS03505
   KEGG R03243

2. 1-(5-phospho-D-ribosyl)-ATP:diphosphate phospho-alpha-D-ribosyl-transferase, EC 2.4.2.17
   ATP + PRPP -> PPi + H+ + Phosphoribosyl-ATP  (cytosol)
   Genes: NHAM_RS16345 or NHAM_RS16340
   KEGG R01071

3. Phosphoribosyl-ATP pyrophosphohydrolase, EC 3.6.1.31
   H2O + Phosphoribosyl-ATP -> PPi + 2 H+ + Phosphoribosyl-AMP  (cytosol)
   Genes: NHAM_RS08470 and NHAM_RS00635
   KEGG R04035

4. 1-(5-phospho-D-ribosyl)-AMP 1,6-hydrolase, EC 3.5.4.19
   H2O + Phosphoribosyl-AMP <-> phosphoribosylformiminoaicar-phosphate  (cytosol)
   Genes: NHAM_RS08470 and NHAM_RS00635
   KEGG R04037

5. N-(5'-Phospho-D-ribosylformimino)-5-amino-1- (5''-phospho-D-ribosyl)-4-imidazolecarboxamide ketol-isomerase, EC 5.3.1.16
   H+ + phosphoribosylformiminoaicar-phosphate <-> phosphoribulosylformimino-AICAR-phosphate  (cytosol)
   Genes: NHAM_RS00625
   KEGG R04640

6. Imidazole-glycerol-3-phosphate synthase, EC 2.4.2.-, 4.1.3.-, 4.3.2.10
   L-Glutamine + phosphoribulosylformimino-AICAR-phosphate -> L-Glutamate + 2 H+ + D-erythro-imidazol-glycerol-phosphate + AICAR  (cytosol)
   Genes: NHAM_RS00620 and NHAM_RS00630
   KEGG R04558

7. D-erythro-1-(Imidazol-4-yl)glycerol 3-phosphate hydro-lyase, EC 4.2.1.19
   D-erythro-imidazol-glycerol-phosphate -> H2O + imidazole acetol-phosphate  (cytosol)
   Genes: NHAM_RS00610
   KEGG R03457

8. L-Histidinol-phosphate phosphohydrolase, EC 3.1.3.15
   H2O + L-histidinol-phosphate -> Phosphate + L-Histidinol  (cytosol)
   Genes: NHAM_RS05825
   KEGG R03013

9. L-Histidinol:NAD+ oxidoreductase, EC 1.1.1.23
   NAD + L-Histidinol <-> NADH + H+ + L-Histidinal  (cytosol)
   Genes: NHAM_RS01450
   KEGG R03012

10. L-Histidinal:NAD+ oxidoreductase, EC 1.1.1.23
   H2O + NAD + L-Histidinal -> NADH + 2 H+ + L-Histidine  (cytosol)
   Genes: NHAM_RS01450
   KEGG R01163

11. Imidazole acetaldehyde:NAD+ oxidoreductase, EC 1.2.1.3
   H2O + NAD + Imidazole acetaldehyde -> NADH + 2 H+ + 4-Imidazoleacetate  (cytosol)
   Genes: NHAM_RS09430
   KEGG R04065

Genes: NHAM_RS03505, NHAM_RS16345, NHAM_RS16340, NHAM_RS05825, NHAM_RS01450, NHAM_RS08470, NHAM_RS00635, NHAM_RS00625, NHAM_RS00620, NHAM_RS00630, NHAM_RS09430, NHAM_RS00610

Subsystem: Histidine metabolism